Serinicoccus-marinus (paromita98/RECONSTRUCTION-OF-GENOME-SCALE-METABOLIC-MODEL): myo-inositol biosynthesis
Organism: Serinicoccus marinus
4 reactions.

1. 1D-myo-inositol-3-phosphate lyase (isomerizing), EC 5.5.1.4
   D-glucose-6-phosphate <=> Inositol 3-phosphate  (cytosol)
   KEGG R07324; MetaNetX MNXR101575

2. 1D-myo-inositol-3-phosphate lyase (isomerizing), EC 5.5.1.4
   6-O-phosphonato-alpha-D-glucopyranose <=> Inositol 3-phosphate  (cytosol)

3. 1D-myo-inositol-3-phosphate lyase (isomerizing), EC 5.5.1.4
   beta-D-Glucose 6-phosphate <=> Inositol 3-phosphate  (cytosol)

4. myo-Inositol Synthesis, EC 5.5.1.4
   H2O + D-glucose-6-phosphate => Phosphate + L-Inositol  (cytosol)